One subsystem of AGORA2 Bacillus thuringiensis serovar monterrey BGSC 4AJ1, a genome-scale metabolic model of Bacillus thuringiensis serovar monterrey BGSC 4AJ1, version 2.01: 5 reactions and 8 genes.

1. FMN-dependent monooxygenase taurine
   Reduced FMN + O2 + Taurine → Aminoacetaldehyde + FMN + Water + proton + Sulfite  (cytosol)
   Genes: BTHUR0007_RS13740

2. Sulfite reductase (ferredoxin), EC 1.8.7.1
   3 Oxidized ferredoxin + 3 Water + Hydrogen sulfide ⇌ 3 Reduced ferredoxin + 2 proton + Sulfite  (cytosol)
   Genes: BTHUR0007_RS06780

3. sulfite reductase (NADPH2), EC 1.8.1.2
   5 proton + 3 Nicotinamide adenine dinucleotide phosphate - reduced + Sulfite → 3 Water + Hydrogen sulfide + 3 Nicotinamide adenine dinucleotide phosphate  (cytosol)
   Genes: 527022.3.943_15.peg

4. AMP,sulfite:thioredoxin-disulfide oxidoreductase(adenosine-5-phosphosulfate-forming), EC 1.8.4.10
   Water + Phosphoadenosine phosphosulfate + Reduced thioredoxin → AMP + 2 proton + hydrogenphosphate + Sulfite + Oxidized thioredoxin  (cytosol)
   Genes: BTHUR0007_RS06795 and BTHUR0007_RS06795

5. Thioredoxin reductase (EC 1.8.1.9)
   proton + Nicotinamide adenine dinucleotide phosphate - reduced + Oxidized thioredoxin ⇌ Nicotinamide adenine dinucleotide phosphate + Reduced thioredoxin  (cytosol)
   Genes: BTHUR0007_RS01740 or BTHUR0007_RS07200 or BTHUR0007_RS24780 or BTHUR0007_RS25565

Subsystem: Sulfur metabolism